Cardiolipin Biosynthesis CL(18:0/20:2(11Z,14Z)/22:6(4Z,7Z,10Z,13Z,16Z,19Z)/18:2(9Z,12Z)) (SMP0651075)

Organism: Rattus norvegicus
Category: Metabolite Pathway / Metabolic

Summary
Cardiolipin (CL) is an important component of the inner mitochondrial membrane where it constitutes about 20% of the total lipid composition. It is essential for the optimal function of numerous enzymes that are involved in mitochondrial energy metabolism (Wikipedia). Cardiolipin biosynthesis occurs mainly in the mitochondria, but there also exists an alternative synthesis route for CDP-diacylglycerol that takes place in the endoplasmic reticulum. This second route may supplement this pathway. All membrane-localized enzymes are coloured dark green in the image. First, dihydroxyacetone phosphate (or glycerone phosphate) from glycolysis is used by the cytosolic enzyme glycerol-3-phosphate dehydrogenase [NAD(+)] to synthesize sn-glycerol 3-phosphate. Second, the mitochondrial outer membrane enzyme glycerol-3-phosphate acyltransferase esterifies an acyl-group to the sn-1 position of sn-glycerol 3-phosphate to form 1-acyl-sn-glycerol 3-phosphate (lysophosphatidic acid or LPA). Third, the enzyme 1-acyl-sn-glycerol-3-phosphate acyltransferase converts LPA into phosphatidic acid (PA or 1,2-diacyl-sn-glycerol 3-phosphate) by esterifying an acyl-group to the sn-2 position of the glycerol backbone. PA is then transferred to the inner mitochondrial membrane to continue cardiolipin synthesis. Fourth, magnesium-dependent phosphatidate cytidylyltransferase catalyzes the conversion of PA into CDP-diacylglycerol. Fifth, CDP-diacylglycerol--glycerol-3-phosphate 3-phosphatidyltransferase synthesizes phosphatidylglycerophosphate (PGP). Sixth, phosphatidylglycerophosphatase and protein-tyrosine phosphatase dephosphorylates PGP to form phosphatidylglycerol (PG). Last, cardiolipin synthase catalyzes the synthesis of cardiolipin by transferring a phosphatidyl group from a second CDP-diacylglycerol to PG. It requires a divalent metal cation cofactor.

References
PMID 15057822, PMID 22673903, PMID 15489334, PMID 15632090